# One carbon pool by folate - Serratia marcescens subsp. marcescens Db11
KEGG pathway smac00670
Organism: Serratia marcescens subsp. marcescens Db11 (Prokaryotes > Bacteria > Enterobacteria > Serratia)
Projected from a reference pathway through KEGG orthologs, so not all of it need apply to this organism.
Class: Metabolism > Metabolism of cofactors and vitamins

Betaine biosynthesis, choline => betaine (module M00555, complete in this genome)
(1) Choline => Betaine aldehyde. Choline + Acceptor <=> Betaine aldehyde + Reduced acceptor (R01025, EC 1.1.99.1). Catalysed by choline dehydrogenase: betA (SMDB11_0785).
(2) Betaine aldehyde => Betaine. Betaine aldehyde + NAD+ + H2O <=> Betaine + NADH + 2 H+ (R02565, EC 1.2.1.8). Catalysed by betaine-aldehyde dehydrogenase: betB (SMDB11_0784). Alternatively: Betaine aldehyde + NADP+ + H2O <=> Betaine + NADPH + 2 H+ (R02566, EC 1.2.1.8). Catalysed by betaine-aldehyde dehydrogenase: betB.

Cysteine biosynthesis, homocysteine + serine => cysteine (module M00338, complete in this genome)
(1) L-Serine + L-Homocysteine => L-Cystathionine. L-Serine + L-Homocysteine <=> L-Cystathionine + H2O (R01290, EC 4.2.1.22). Catalysed by cystathionine beta-synthase: SMDB11_0903.
(2) L-Cystathionine => L-Cysteine. L-Cystathionine + H2O <=> L-Cysteine + Ammonia + 2-Oxobutanoate (R01001, EC 4.4.1.1). Catalysed by cystathionine gamma-lyase: SMDB11_0902.

Methionine degradation (module M00035, partly present)
(1) L-Methionine => S-Adenosyl-L-methionine. Orthophosphate + Diphosphate + S-Adenosyl-L-methionine <=> ATP + L-Methionine + H2O (R00177, EC 2.5.1.6). Catalysed by S-adenosylmethionine synthetase: metK (SMDB11_3387).
(2) S-Adenosyl-L-methionine => S-Adenosyl-L-homocysteine. Reaction R04858. No gene is listed for this step.
(3) S-Adenosyl-L-homocysteine => L-Homocysteine. S-Adenosyl-L-homocysteine + H2O <=> Adenosine + L-Homocysteine (R00192, EC 3.13.2.1). Catalysed by adenosylhomocysteinase: SMDB11_0597.
(4) L-Serine + L-Homocysteine => L-Cystathionine. Reaction R01290 (SMDB11_0903), as in step 1 of module M00338.

C1-unit interconversion, prokaryotes (module M00140, partly present)
(1) Tetrahydrofolate <=> 5,10-Methylenetetrahydrofolate. 5,10-Methylenetetrahydrofolate + Glycine + H2O <=> Tetrahydrofolate + L-Serine (R00945, EC 2.1.2.1). Catalysed by glycine hydroxymethyltransferase: glyA (SMDB11_3026).
(2) 5,10-Methylenetetrahydrofolate <=> 5,10-Methenyltetrahydrofolate. 5,10-Methylenetetrahydrofolate + NADP+ <=> 5,10-Methenyltetrahydrofolate + NADPH (R01220, EC 1.5.1.5). Catalysed by methylenetetrahydrofolate dehydrogenase (NADP+) / methenyltetrahydrofolate cyclohydrolase: folD (SMDB11_0413).
(3) 5,10-Methenyltetrahydrofolate <=> 10-Formyltetrahydrofolate. 5,10-Methenyltetrahydrofolate + H2O <=> 10-Formyltetrahydrofolate + H+ (R01655, EC 3.5.4.9). Catalysed by methylenetetrahydrofolate dehydrogenase (NADP+) / methenyltetrahydrofolate cyclohydrolase: folD.
(4) 10-Formyltetrahydrofolate <=> Tetrahydrofolate. Reaction R00943. No gene is listed for this step.

Further reactions
  5-Methyltetrahydrofolate <=> Tetrahydrofolate. 5-Methyltetrahydrofolate + L-Homocysteine <=> Tetrahydrofolate + L-Methionine (R00946, EC 2.1.1.13). Catalysed by 5-methyltetrahydrofolate--homocysteine methyltransferase: metH (SMDB11_3745).
  Tetrahydrofolate <=> 5,10-Methylenetetrahydrofolate. [Protein]-S8-aminomethyldihydrolipoyllysine + Tetrahydrofolate <=> Dihydrolipoylprotein + 5,10-Methylenetetrahydrofolate + Ammonia (R04125, EC 2.1.2.10). Catalysed by glycine cleavage system T protein (aminomethyltransferase): gcvT (SMDB11_3312).
  5,10-Methylenetetrahydrofolate <=> Dihydrofolate. dUMP + 5,10-Methylenetetrahydrofolate <=> Dihydrofolate + dTMP (R02101, EC 2.1.1.45). Catalysed by thymidylate synthase: thyA (SMDB11_3214).
  Dihydrofolate <=> Tetrahydrofolate. Tetrahydrofolate + NAD+ <=> Dihydrofolate + NADH + H+ (R00936, EC 1.5.1.3). Catalysed by dihydrofolate reductase: folA (SMDB11_0032); dihydromonapterin reductase / dihydrofolate reductase: SMDB11_1838.
  Dihydrofolate <=> Tetrahydrofolate. Tetrahydrofolate + NADP+ <=> Dihydrofolate + NADPH + H+ (R00939, EC 1.5.1.3). Catalysed by dihydrofolate reductase: folA; dihydromonapterin reductase / dihydrofolate reductase: SMDB11_1838.
  5,10-Methylenetetrahydrofolate => 5-Methyltetrahydrofolate. 5-Methyltetrahydrofolate + NAD+ <=> 5,10-Methylenetetrahydrofolate + NADH + H+ (R07168, EC 1.5.1.54). Catalysed by methylenetetrahydrofolate reductase (NADH): metF (SMDB11_4008).
  5,10-Methenyltetrahydrofolate => Folinic acid. Folinic acid <=> 5,10-Methenyltetrahydrofolate + H2O (R02300, EC 2.1.2.10). Catalysed by glycine cleavage system T protein (aminomethyltransferase): gcvT.
  Folinic acid => 5,10-Methenyltetrahydrofolate. ATP + Folinic acid + H+ <=> ADP + Orthophosphate + 5,10-Methenyltetrahydrofolate (R02301, EC 6.3.3.2). Catalysed by 5-formyltetrahydrofolate cyclo-ligase: SMDB11_3319.
  5,10-Methenyltetrahydrofolate => Tetrahydrofolate. 5'-Phosphoribosylglycinamide + 5,10-Methenyltetrahydrofolate + H2O <=> 5'-Phosphoribosyl-N-formylglycinamide + Tetrahydrofolate (R04326, EC 2.1.2.2). Catalysed by phosphoribosylglycinamide formyltransferase 1: purN (SMDB11_2926).
  10-Formyltetrahydrofolate => Tetrahydrofolate. 10-Formyltetrahydrofolate + H2O <=> Formate + Tetrahydrofolate (R00944, EC 3.5.1.10). Catalysed by formyltetrahydrofolate deformylase: purU (SMDB11_1982).
  10-Formyltetrahydrofolate <=> Tetrahydrofolate. 10-Formyltetrahydrofolate + 5'-Phosphoribosylglycinamide <=> Tetrahydrofolate + 5'-Phosphoribosyl-N-formylglycinamide (R04325, EC 2.1.2.2). Catalysed by phosphoribosylglycinamide formyltransferase 1: purN.
  10-Formyltetrahydrofolate <=> Tetrahydrofolate. 10-Formyltetrahydrofolate + 1-(5'-Phosphoribosyl)-5-amino-4-imidazolecarboxamide <=> Tetrahydrofolate + 1-(5'-Phosphoribosyl)-5-formamido-4-imidazolecarboxamide (R04560, EC 2.1.2.3). Catalysed by phosphoribosylaminoimidazolecarboxamide formyltransferase / IMP cyclohydrolase: purH (SMDB11_4397).
  L-Homocysteine => L-Methionine. S-Methyl-L-methionine + L-Homocysteine <=> 2 L-Methionine (R11063, EC 2.1.1.10). Catalysed by homocysteine S-methyltransferase: mmuM (SMDB11_2868).
  Folate => Tetrahydrofolate. Tetrahydrofolate + 2 NAD+ <=> Folate + 2 NADH + 2 H+ (R00937, EC 1.5.1.3). Catalysed by dihydrofolate reductase: folA.
  Folate => Tetrahydrofolate. Tetrahydrofolate + 2 NADP+ <=> Folate + 2 NADPH + 2 H+ (R00940, EC 1.5.1.3). Catalysed by dihydrofolate reductase: folA.
  Folate <=> Dihydrofolate. Dihydrofolate + NAD+ <=> Folate + NADH + H+ (R02235, EC 1.5.1.3). Catalysed by dihydrofolate reductase: folA.
  Folate <=> Dihydrofolate. Dihydrofolate + NADP+ <=> Folate + NADPH + H+ (R02236, EC 1.5.1.3). Catalysed by dihydrofolate reductase: folA.

Other genes on the map
  gcvP (SMDB11_3310): glycine dehydrogenase [K00281; EC 1.4.4.2]
  gcvH (SMDB11_3311): glycine cleavage system protein H [K02437]
  lpdA (SMDB11_3417): lipoamide dehydrogenase, E3 component is partof three enzyme complexes [K00382; EC 1.8.1.4]
  SMDB11_3999: putative pyridine nucleotide-disulphide oxidoreductase [K00382; EC 1.8.1.4]

Compounds on the reference map, across all species
ATP; S-Adenosyl-L-methionine; S-Adenosyl-L-homocysteine; Glycine; L-Serine; L-Methionine; L-Cysteine; Tetrahydrofolate; Choline; 5,10-Methylenetetrahydrofolate; L-Homocysteine; Adenosine; Sarcosine; 10-Formyltetrahydrofolate; dTMP; dUMP; Dihydrofolate; 5-Methyltetrahydrofolate; 5,10-Methenyltetrahydrofolate; Folate; Betaine aldehyde; 5-Formiminotetrahydrofolate; Betaine; N,N-Dimethylglycine; L-Cystathionine; Folinic acid

Modules complete in this genome
  Tetrahydrofolate biosynthesis, GTP => THF (M00126)
  Cysteine biosynthesis, homocysteine + serine => cysteine (M00338)
  Betaine biosynthesis, choline => betaine (M00555)
  Glycine cleavage system (M00621)

Related pathways
  Glycine, serine and threonine metabolism; Cysteine and methionine metabolism; Folate biosynthesis
